glyoxylate assimilation in Escherichia coli O157:H7 str. Sakai
Subsystem of Escherichia_coli_O157:H7_str._Sakai_Metacyc (JunGeng/Microbiota-D3), a genome-scale metabolic model of Escherichia coli O157:H7 str. Sakai. It holds 5 reactions and 7 genes.

- hydrogencarbonate + H+ <-> CO2 + H2O in the system. carbonic anhydrase;carbonate dehydratase;beta-carbonic anhydrase (EC 4.2.1.1), encoded by cynT [NP_308419.2]. PMID 2433278.
- acryloyl-CoA + NADPH + H+ -> NADP+ + propanoyl-CoA in the system. acrylyl-CoA reductase (EC 1.3.1.84), encoded by acuI [NP_312152.1].
- 3-oxopropanoate + NADPH + H+ -> 3-hydroxypropanoate + NADP+ in the system. malonic semialdehyde reductase;malonate semialdehyde reductase;3-hydroxypropionate:NADP+ oxidoreductase (EC 1.1.1.298), encoded by rutE [NP_309281.1] or ydfG [NP_310175.1].
- acetyl-CoA + a [BCCP dimer]-N6-carboxybiotinyl-L-lysine -> malonyl-CoA + a [BCCP dimer]-N6-biotinyl-L-lysine in the system. acetyl-CoA carboxyltransferase;acetyl-CoA carboxylase;acetyl-CoA carboxytransferase;acetyl/propionyl-coa carboxylase alpha chain;Biotin carboxylase;acetyl CoA carboxytransferase (EC 2.1.3.15), encoded by accA [NP_308214.1] or accD [NP_311227.1].
- ATP + hydrogencarbonate + a [BCCP dimer]-N6-biotinyl-L-lysine -> ADP + H+ + phosphate + a [BCCP dimer]-N6-carboxybiotinyl-L-lysine in the system. biotin carboxylase;Biotin carboxylase (EC 6.3.4.14), encoded by accC [NP_312155.1].

Genes: cynT, acuI, rutE, ydfG, accA, accD, accC